Glyoxylate and dicarboxylate metabolism in Hirschia baltica ATCC 49814
Subsystem of KBase model GCF_000023785.1, a genome-scale metabolic model of Hirschia baltica ATCC 49814. It holds 13 reactions and 16 genes.
The model file names no subsystems; reactions are grouped by the subsystem or pathway that their identifiers have in BiGG, VMH, KEGG or MetaCyc, so a group may be only a fragment of its pathway.

reaction | equation | compartment | EC | gene rule | PMID
(R)-Glycerate:NAD+ oxidoreductase | NAD + Glycerate ⇌ NADH + H+ + Tartronate semialdehyde | cytosol | 1.1.1.60 | HBAL_RS06780 | -
(R)-Glycerate:NADP+ oxidoreductase | NADP + Glycerate ⇌ NADPH + H+ + Tartronate semialdehyde | cytosol | 1.1.1.60 | HBAL_RS06780 | -
(R)-3-Hydroxybutanoyl-CoA:NADP+ oxidoreductase | NADP + (R)-3-Hydroxybutanoyl-CoA ⇌ NADPH + H+ + Acetoacetyl-CoA | cytosol | 1.1.1.36 | HBAL_RS11885 | -
hydrogen-peroxide:hydrogen-peroxide oxidoreductase | 2 H2O2 → 2 H2O + O2 | cytosol | 1.11.1.21, 1.11.1.6 | HBAL_RS02680 and HBAL_RS13395 | -
4-hydroxy-2-oxoglutarate glyoxylate-lyase (pyruvate-forming) | 4-Hydroxy-2-oxoglutarate ⇌ Pyruvate + Glyoxalate | cytosol | 4.1.3.16, 4.1.3.42 | HBAL_RS07735 | -
Glycolate:NADP+ oxidoreductase | NADP + Glycolate ⇌ NADPH + Glyoxalate + H+ | cytosol | 1.1.1.26, 1.1.1.79 | HBAL_RS15350 and HBAL_RS13540 | -
Glycolate:NAD+ oxidoreductase | NAD + Glycolate ⇌ NADH + Glyoxalate + H+ | cytosol | 1.1.1.26, 1.1.1.29, 1.1.99.14 | HBAL_RS15350 and HBAL_RS13540 | -
aldehyde dehydrogenase (glyoxylate, NAD) | H2O + NAD + Glyoxalate ⇌ NADH + 2 H+ + Oxalate | cytosol | - | HBAL_RS12890 and HBAL_RS13820 and HBAL_RS12465 | -
(3S)-3-carboxy-3-hydroxypropanoyl-CoA glyoxylate-lyase (acetyl-CoA-forming) | Malyl-CoA ⇌ Acetyl-CoA + Glyoxalate | cytosol | 4.1.3.24 | HBAL_RS03915 | -
10-Formyltetrahydrofolate amidohydrolase | H2O + 10-Formyltetrahydrofolate → Formate + H+ + Tetrahydrofolate | cytosol | 3.5.1.10 | HBAL_RS04515 | -
Formate:NAD+ oxidoreductase | NAD + Formate → NADH + CO2 | cytosol | 1.17.1.9, 1.2.1.2 | HBAL_RS08105 | -
L-Glutamate:ferredoxin oxidoreductase (transaminating) | 2 L-Glutamate + 2 Oxidizedferredoxin ⇌ 2-Oxoglutarate + L-Glutamine + 2 H+ + 2 Reducedferredoxin | cytosol | 1.4.7.1 | HBAL_RS01605 | -
2-Phosphoglycolate phosphohydrolase | H2O + 2-Phosphoglycolate → Phosphate + Glycolate | cytosol | 3.1.3.18 | HBAL_RS09290 and HBAL_RS16145 | -